Cardiolipin Biosynthesis CL(20:0/20:0/20:1(11Z)/22:0) (SMP0099929, PW100952)

Organism: Drosophila melanogaster
Category: Metabolic

Summary:
Cardiolipin (CL) is an important component of the inner mitochondrial membrane where it constitutes about 20% of the total lipid composition. It is essential for the optimal function of numerous enzymes that are involved in mitochondrial energy metabolism (Wikipedia). Cardiolipin biosynthesis occurs mainly in the mitochondria, but there also exists an alternative synthesis route for CDP-diacylglycerol that takes place in the endoplasmic reticulum. This second route may supplement this pathway. All membrane-localized enzymes are coloured dark green in the image. First, dihydroxyacetone phosphate (or glycerone phosphate) from glycolysis is used by the cytosolic enzyme glycerol-3-phosphate dehydrogenase [NAD(+)] to synthesize sn-glycerol 3-phosphate. Second, the mitochondrial outer membrane enzyme glycerol-3-phosphate acyltransferase esterifies an acyl-group to the sn-1 position of sn-glycerol 3-phosphate to form 1-acyl-sn-glycerol 3-phosphate (lysophosphatidic acid or LPA). Third, the enzyme 1-acyl-sn-glycerol-3-phosphate acyltransferase converts LPA into phosphatidic acid (PA or 1,2-diacyl-sn-glycerol 3-phosphate) by esterifying an acyl-group to the sn-2 position of the glycerol backbone. PA is then transferred to the inner mitochondrial membrane to continue cardiolipin synthesis. Fourth, magnesium-dependent phosphatidate cytidylyltransferase catalyzes the conversion of PA into CDP-diacylglycerol. Fifth, CDP-diacylglycerol--glycerol-3-phosphate 3-phosphatidyltransferase synthesizes phosphatidylglycerophosphate (PGP). Sixth, phosphatidylglycerophosphatase and protein-tyrosine phosphatase dephosphorylates PGP to form phosphatidylglycerol (PG). Last, cardiolipin synthase catalyzes the synthesis of cardiolipin by transferring a phosphatidyl group from a second CDP-diacylglycerol to PG. It requires a divalent metal cation cofactor.

Reactions and transport:
1. NADH + Dihydroxyacetone phosphate + Hydrogen Ion => NAD + Glycerol 3-phosphate; catalyst: Glycerol-3-phosphate dehydrogenase [NAD(+)], cytoplasmic (Gpdh)
2. Eicosanoyl-CoA + Glycerol 3-phosphate => Coenzyme A + LPA(20:0/0:0); catalyst: BcDNA.GH07066 (mino)
3. Eicosanoyl-CoA + LPA(20:0/0:0) => Coenzyme A + PA(20:0/20:0); catalyst: 1-acyl-sn-glycerol-3-phosphate acyltransferase (Agpat1)
4. Transport: PA(20:0/20:0) [Mitochondrial Outer Membrane] => PA(20:0/20:0) [Mitochondrial Inner Membrane]
5. Cytidine triphosphate + PA(20:0/20:0) => CDP-DG(20:0/20:0) + Pyrophosphate; catalyst: Phosphatidate cytidylyltransferase (CdsA-RA); EC 2.7.7.41
6. CDP-DG(20:0/20:0) + Glycerol 3-phosphate => Cytidine monophosphate + PGP(20:0/20:0); catalyst: CDP-diacylglycerol--glycerol-3-phosphate 3-phosphatidyltransferase (PL D); EC 2.7.8.5
7. Water + PGP(20:0/20:0) => PG(20:0/20:0) + Phosphate; catalyst: Phosphatidylglycerophosphatase and protein-tyrosine phosphatase 1 (PTPMT1)
8. PG(20:0/20:0) + CDP-DG(20:1(11Z)/22:0) => Cytidine monophosphate + CL(20:0/20:0/20:1(11Z)/22:0); catalyst: Probable cardiolipin synthase (CMP-forming) (CLS)

Linked pathways:
Glycolysis via Dihydroxyacetone phosphate

Proteins:
Phosphatidate cytidylyltransferase (CdsA-RA, B6IDT4); BcDNA.GH07066 (mino, Q9Y137); 1-acyl-sn-glycerol-3-phosphate acyltransferase (Agpat1, Q9VYJ4); Glycerol-3-phosphate dehydrogenase [NAD(+)], cytoplasmic (Gpdh, Q9VML0); CDP-diacylglycerol--glycerol-3-phosphate 3-phosphatidyltransferase (PL D, Q9VE36); Phosphatidylglycerophosphatase and protein-tyrosine phosphatase 1 (PTPMT1, Q9VCI6); Probable cardiolipin synthase (CMP-forming) (CLS, Q9VBN4)

Metabolites:
CDP-DG(20:0/20:0); CDP-DG(20:1(11Z)/22:0); CL(20:0/20:0/20:1(11Z)/22:0); Coenzyme A; Cytidine monophosphate; Cytidine triphosphate; Dihydroxyacetone phosphate; Eicosanoyl-CoA; Glycerol 3-phosphate; Hydrogen Ion; LPA(20:0/0:0); NAD; NADH; PA(20:0/20:0); PG(20:0/20:0); PGP(20:0/20:0); Phosphate; Pyrophosphate; Water